Fatty Acid Degradation in an organism or community that the file does not name
Subsystem of lane122s000601_bin.9.p (franciscozorrilla/soil_auxo), a genome-scale metabolic model of an organism or community that the file does not name. It holds 4 reactions and 1 gene.
The model file names no subsystems; reactions are grouped by the subsystem or pathway that their identifiers have in BiGG, VMH, KEGG or MetaCyc, so a group may be only a fragment of its pathway.

1. Acyl-CoA dehydrogenase (butanoyl-CoA) (ACOAD1), EC 1.3.1.44, 1.3.1.9, 1.3.99.2
   Crotonoyl-CoA + H+ + NADH -> Butanoyl-CoA + NAD+  (cytosol)
   Genes: NODE_138_length_2971_cov_1_196268_1
   KEGG R01171; MetaNetX MNXR95305

2. Acyl-CoA dehydrogenase (hexanoyl-CoA) (ACOAD2), EC 1.3.1.44
   H+ + Trans-Hex-2-enoyl-CoA + NADH <-> Hexanoyl-CoA (n-C6:0CoA) + NAD+  (cytosol)
   Genes: NODE_138_length_2971_cov_1_196268_1
   MetaNetX MNXR95308

3. Acyl-CoA dehydrogenase (octanoyl-CoA) (ACOAD3), EC 1.3.99.3
   NAD+ + Octanoyl-CoA (n-C8:0CoA) <-> H+ + NADH + Trans-Oct-2-enoyl-CoA  (cytosol)
   Genes: NODE_138_length_2971_cov_1_196268_1
   MetaNetX MNXR95310

4. Acyl-CoA dehydrogenase (tetradecanoyl-CoA) (ACOAD6), EC 1.3.99.3
   NAD+ + Tetradecanoyl-CoA (n-C14:0CoA) <-> H+ + NADH + Trans-Tetradec-2-enoyl-CoA  (cytosol)
   Genes: NODE_138_length_2971_cov_1_196268_1
   MetaNetX MNXR95315